One subsystem of AGORA2 Cutibacterium acnes HL110PA3, a genome-scale metabolic model of Cutibacterium acnes HL110PA3, version 2.01: 10 reactions and 14 genes.

1. D-Glutamate hydro-lyase (cyclizing)
   D-Glutamate <-> 5-Oxo-D-proline + H2O  (cytosol)
   Genes: HMPREF9577_RS13035

2. glutamate racemase, EC 5.1.1.3
   D-Glutamate <-> L-glutamate  (cytosol)
   Genes: 765079.3.1110.peg
   MetaNetX MNXR31606

3. ATP:L-glutamate 1-phosphotransferase
   ATP + L-glutamate + H+ <-> ADP + L-Glutamyl 1-phosphate  (cytosol)
   Genes: WP_002528903.1 or WP_002513870.1 or HMPREF9577_RS01615

4. Glutamine Synthetase, EC 6.3.1.2
   ATP + L-glutamate + Ammonium -> ADP + L-glutamine + H+ + phosphate  (cytosol)
   Genes: 765079.3.2198_18.peg or 765079.3.2206_18.peg
   Rhea 16172; KEGG R00253; MetaNetX MNXR100024

5. L-Glutamate:NADP+ oxidoreductase (transaminating), EC 1.4.1.13
   2 L-glutamate + NADP+ <-> 2-Oxoglutarate + L-glutamine + H+ + NADPH  (cytosol)
   Genes: HMPREF9577_RS02960 and HMPREF9577_RS02955
   MetaNetX MNXR31609

6. glutamate dehydrogenase (NADP), EC 1.4.1.4
   L-glutamate + H2O + NADP+ <-> 2-Oxoglutarate + H+ + NADPH + Ammonium  (cytosol)
   Genes: 765079.3.1237_8.peg
   MetaNetX MNXR82980

7. glutamate synthase (NADH2), EC 1.4.1.13
   2-Oxoglutarate + L-glutamine + H+ + NADH -> 2 L-glutamate + NAD+  (cytosol)
   Genes: 765079.3.1755_2.peg or 765079.3.1756_1.peg
   MetaNetX MNXR31608

8. glutamate dehydrogenase (NAD), EC 1.4.1.4
   L-glutamate + H2O + NAD+ -> 2-Oxoglutarate + H+ + NADH + Ammonium  (cytosol)
   Genes: 765079.3.24_7.peg
   MetaNetX MNXR82979

9. 1-pyrroline-5-carboxylate dehydrogenase, EC 1.5.1.12
   1-Pyrroline-5-carboxylate + 2 H2O + NAD+ -> L-glutamate + H+ + NADH  (cytosol)
   Genes: HMPREF9577_RS00725
   MetaNetX MNXR69619

10. 1-pyrroline-5-carboxylate dehydrogenase, EC 1.5.1.12
   L-Glutamate 5-semialdehyde + H2O + NAD+ -> L-glutamate + 2 H+ + NADH  (cytosol)
   Genes: HMPREF9577_RS00725
   MetaNetX MNXR32297

Subsystem: Glutamate metabolism